One subsystem of Prokaryote_Universal (emmamglass/reconstructor), a genome-scale metabolic model of an organism or community that the file does not name: 3 reactions.
The model file names no subsystems; reactions are grouped by the subsystem or pathway that their identifiers have in BiGG, VMH, KEGG or MetaCyc, so a group may be only a fragment of its pathway.

1. RXN0-961
   H2O + L-Ala-D-Glu-meso-A2pm <-> meso-2,6-Diaminopimelate + L-alanine-D-glutamate  (cytosol)

2. L-alanyl-gamma-glutamate epimerase, EC 5.1.1.-, 5.1.1.20
   L-alanine-D-glutamate <-> L-alanine-L-glutamate  (cytosol)

3. L-alanyl-gamma-L-glutamate peptidase, EC 3.4.13.18
   H2O + L-alanine-L-glutamate <-> L-Glutamate + L-Alanine  (cytosol)

Subsystem: muropeptide degradation